One subsystem of Model Exported from COBRA Toolbox (Ampholyt/ppa-yli-comparison), a genome-scale metabolic model of Yarrowia lipolytica CLIB122: 22 reactions and 9 genes.

- glutathione (m530) -> glutathione (m925) in the cytoplasm. glutathione transport, encoded by YALI0E25069g or YALI0F12089g. Closed in the default model.
- glycogen (m549) -> glycogen (m1058) in the cytoplasm. glycogen vacuolar 'transport' via autophagy, no gene assigned. Closed in the default model.
- D-glucose (m295) -> D-glucose (m1236) in the cytoplasm. glucose transport, vacuolar, no gene assigned. Closed in the default model.
- phosphate (m35) -> phosphate (m1354) in the cytoplasm. phosphate transport, no gene assigned. Closed in the default model.
- trehalose (m294) -> trehalose (m1380) in the cytoplasm. trehalose vacuolar transport, no gene assigned. Closed in the default model.
- H2O (m32) -> H2O (m1384) in the cytoplasm. water diffusion, no gene assigned. Closed in the default model.
- L-asparagine (m319) + H+_p+1 (m1007) -> H+_p+1 (m10) + L-asparagine (m1066) in the cytoplasm. L-asparagine transport, encoded by YALI0F30063g. Closed in the default model.
- H+_p+1 (m10) -> H+_p+1 (m1007) in the cytoplasm. H+ diffusion, no gene assigned. Closed in the default model.
- H+_p+1 (m1007) + L-asparagine (m1066) -> H+_p+1 (m10) + L-asparagine (m319) in the cytoplasm. L-aspartate transport, encoded by YALI0E10637g. Closed in the default model.
- H+_p+1 (m1007) + L-aspartate (m1067) -> H+_p+1 (m10) + L-aspartate (m267) in the cytoplasm. L-aspartate transport, encoded by YALI0D11836g. Closed in the default model.
- H+_p+1 (m1007) + L-glutamate (m1071) -> H+_p+1 (m10) + L-glutamate (m50) in the cytoplasm. L-glutamate transport, encoded by YALI0D11836g. Closed in the default model.
- L-glutamine (m130) + H+_p+1 (m1007) -> H+_p+1 (m10) + L-glutamine (m1073) in the cytoplasm. L-glutamine transport, encoded by YALI0F30063g. Closed in the default model.
- H+_p+1 (m1007) + L-glutamine (m1073) -> H+_p+1 (m10) + L-glutamine (m130) in the cytoplasm. L-glutamine transport, encoded by YALI0E10637g. Closed in the default model.
- L-isoleucine (m743) + H+_p+1 (m1007) -> H+_p+1 (m10) + L-isoleucine (m1076) in the cytoplasm. L-isoleucine transport, encoded by YALI0F30063g.
- H+_p+1 (m1007) + L-isoleucine (m1076) -> H+_p+1 (m10) + L-isoleucine (m743) in the cytoplasm. L-isoleucine transport, encoded by YALI0E10637g. Closed in the default model.
- L-leucine (m775) + H+_p+1 (m1007) -> H+_p+1 (m10) + L-leucine (m1080) in the cytoplasm. L-leucine transport, vacuoluar, encoded by YALI0F30063g. Closed in the default model.
- H+_p+1 (m1007) + L-leucine (m1080) -> H+_p+1 (m10) + L-leucine (m775) in the cytoplasm. L-leucine transport, vacuoluar, encoded by YALI0E10637g. Closed in the default model.
- L-tyrosine (m992) + H+_p+1 (m1007) -> H+_p+1 (m10) + L-tyrosine (m1089) in the cytoplasm. L-tyrosine transport, encoded by YALI0E18095g or YALI0F30063g. Closed in the default model.
- H+_p+1 (m1007) + L-tyrosine (m1089) -> H+_p+1 (m10) + L-tyrosine (m992) in the cytoplasm. L-tyrosine transport, encoded by YALI0E10637g. Closed in the default model.
- putrescine (m850) + H+_p+1 (m1007) -> H+_p+1 (m10) + putrescine (m1102) in the cytoplasm. putrescine transport, encoded by YALI0A15576g or YALI0F07062g. Closed in the default model.
- spermidine (m467) + H+_p+1 (m1007) -> H+_p+1 (m10) + spermidine (m1110) in the cytoplasm. spermidine transport, encoded by YALI0A15576g or YALI0F07062g. Closed in the default model.
- spermine (m902) + H+_p+1 (m1007) -> H+_p+1 (m10) + spermine (m1112) in the cytoplasm. spermine transport, encoded by YALI0B21142g or YALI0A15576g or YALI0F07062g. Closed in the default model.

Genes: YALI0E25069g, YALI0F12089g, YALI0F30063g, YALI0E10637g, YALI0D11836g, YALI0E18095g, YALI0A15576g, YALI0F07062g, YALI0B21142g

Subsystem: Transport, vacuole